NAD de novo biosynthesis II (from tryptophan) in an organism or community that the file does not name
Subsystem of Yakk_modified_4 (Clem-Jos/pairwise_tool_comp), a genome-scale metabolic model of an organism or community that the file does not name. It holds 4 reactions and 4 genes.
The model file names no subsystems; reactions are grouped by the subsystem or pathway that their identifiers have in BiGG, VMH, KEGG or MetaCyc, so a group may be only a fragment of its pathway.

reaction | equation | compartment | EC | gene rule | PMID
rxn02989 | 2 AMINO 3 3 OXOPROP 2 ENYL BUT 2 ENEDI c => QUINOLINATE_c + WATER_c | cytoplasm | - | COBRAProtein86 [spontaneously] | -
Nicotinate-nucleotide:pyrophosphate phosphoribosyltransferase | PRPP_c + 2 HYDROGEN MOLECULE c + QUINOLINATE_c => NICOTINATE NUCLEOTIDE c + PPI_c + CO 2 c | cytoplasm | - | COBRAProtein317 [Amuc_1263] | -
ATP:nicotinamide-nucleotide adenylyltransferase | NICOTINATE NUCLEOTIDE c + HYDROGEN MOLECULE c + ATP_c => DEAMIDO NAD c + PPI_c | cytoplasm | - | COBRAProtein262 [Amuc_0390] | -
Deamido-NAD+:L-glutamine amido-ligase (AMP-forming) | DEAMIDO NAD c + GLN_c + ATP_c + WATER_c => PPI_c + HYDROGEN MOLECULE c + AMP_c + GLT_c + NAD_c | cytoplasm | - | COBRAProtein357 [Amuc_0620] | -

Genes: COBRAProtein86, COBRAProtein262, COBRAProtein317, COBRAProtein357